GCA_006742065.1 (dienerlab/2026_strain_course), a genome-scale metabolic model of an organism or community that the file does not name: subsystems with one or two reactions (part 2 of 3)

1. L-serine hydro-lyase (adding indole; L-tryptophan-forming), EC 4.2.1.122
   L-Serine + indol => H2O + L-Tryptophan  (cytosol)
   Genes: AP019716_1_1800 or AP019717_1_560
Subsystem: INDOLE-SALVAGE-PWY

1. L-Phenylalanine:2-oxoglutarate aminotransferase, EC 2.6.1.1, 2.6.1.57, 2.6.1.27
   2-Oxoglutarate + L-Phenylalanine <=> L-Glutamate + Phenylpyruvate  (cytosol)
   Genes: AP019716_1_1581 or AP019716_1_2242 or AP019716_1_612 or AP019716_1_792 or AP019716_1_831
Subsystem: L-homophenylalanine biosynthesis

1. (S)-Lactate:NAD+ oxidoreductase, EC 1.1.1.27
   NAD + L-Lactate <=> H+ + Pyruvate + NADH  (cytosol)
   Genes: AP019716_1_2006 or AP019716_1_2597 or AP019716_1_2931 or AP019717_1_255
2. 3-Mercaptolactate:NAD+ oxidoreductase, EC 1.1.1.27
   NAD + 3-Mercaptolactate <=> H+ + NADH + Mercaptopyruvate  (cytosol)
   Genes: AP019716_1_2006 or AP019716_1_2597 or AP019716_1_2931 or AP019717_1_255
Subsystem: pyruvate fermentation to lactate

1. (R)-Lactate:NAD+ oxidoreductase, EC 1.1.1.28
   NAD + D-Lactate <=> H+ + Pyruvate + NADH  (cytosol)
   Genes: AP019716_1_1811
Subsystem: vancomycin resistance I

1. (R)-Lactate:NAD+ oxidoreductase, EC 1.1.1.28
   NAD + D-Lactate <=> H+ + Pyruvate + NADH  (cytosol)
   Genes: AP019716_1_1811
Subsystem: PWY-8274

1. Succinate-semialdehyde:NAD+ oxidoreductase, EC 1.2.1.24
   H2O + NAD + 4-Oxobutanoate => 2 H+ + NADH + Succinate  (cytosol)
   Genes: AP019716_1_2358
2. beta-alanine:2-oxoglutarate aminotransferase, EC 2.6.1.120
   2-Oxoglutarate + beta-Alanine <=> L-Glutamate + 3-Oxopropanoate  (cytosol)
   Genes: AP019716_1_2215 or AP019716_1_3402 or AP019717_1_249
Subsystem: 4-aminobutanoate degradation I

1. Succinate-semialdehyde:NAD+ oxidoreductase, EC 1.2.1.24
   H2O + NAD + 4-Oxobutanoate => 2 H+ + NADH + Succinate  (cytosol)
   Genes: AP019716_1_2358
Subsystem: N-methylpyrrolidone degradation

1. Succinate-semialdehyde:NADP+ oxidoreductase, EC 1.2.1.79
   H2O + NADP + 4-Oxobutanoate => 2 H+ + NADPH + Succinate  (cytosol)
   Genes: AP019716_1_2358
2. 5-carboxymethyl-2-hydroxymuconic-semialdehyde:NAD+ oxidoreductase, EC 1.2.1.60
   H2O + NAD + 5-Carboxymethyl-2-hydroxymuconic semialdehyde <=> 2 H+ + NADH + 5-Carboxymethyl-2-hydroxymuconate  (cytosol)
   Genes: AP019716_1_2358
Subsystem: 4-hydroxyphenylacetate degradation

1. Succinate-semialdehyde:NADP+ oxidoreductase, EC 1.2.1.79
   H2O + NADP + 4-Oxobutanoate => 2 H+ + NADPH + Succinate  (cytosol)
   Genes: AP019716_1_2358
2. beta-alanine:2-oxoglutarate aminotransferase, EC 2.6.1.120
   2-Oxoglutarate + beta-Alanine <=> L-Glutamate + 3-Oxopropanoate  (cytosol)
   Genes: AP019716_1_2215 or AP019716_1_3402 or AP019717_1_249
Subsystem: nicotine degradation I (pyridine pathway)

1. Succinate-semialdehyde:NADP+ oxidoreductase, EC 1.2.1.79
   H2O + NADP + 4-Oxobutanoate => 2 H+ + NADPH + Succinate  (cytosol)
   Genes: AP019716_1_2358
2. beta-alanine:2-oxoglutarate aminotransferase, EC 2.6.1.120
   2-Oxoglutarate + beta-Alanine <=> L-Glutamate + 3-Oxopropanoate  (cytosol)
   Genes: AP019716_1_2215 or AP019716_1_3402 or AP019717_1_249
Subsystem: 4-aminobutanoate degradation II

1. Succinate-semialdehyde:NADP+ oxidoreductase, EC 1.2.1.79
   H2O + NADP + 4-Oxobutanoate => 2 H+ + NADPH + Succinate  (cytosol)
   Genes: AP019716_1_2358
Subsystem: nicotine degradation II (pyrrolidine pathway)

1. Acetyl-CoA:carbon-dioxide ligase (ADP-forming), EC 6.4.1.2
   ATP + H2CO3 + Acetyl-CoA => Phosphate + H+ + ADP + Malonyl-CoA  (cytosol)
   Genes: AP019716_1_1164 or AP019716_1_2524 or AP019716_1_2526 or AP019716_1_842
Subsystem: jadomycin biosynthesis

1. L-threonine acetaldehyde-lyase (glycine-forming), EC 4.1.2.48, 4.1.2.5
   L-Threonine => Acetaldehyde + Glycine  (cytosol)
2. L-Allothreonine acetaldehyde-lyase, EC 4.1.2.48, 4.1.2.5
   L-Allothreonine <=> Acetaldehyde + Glycine  (cytosol)
Subsystem: glycine biosynthesis IV

1. Urea:carbon-dioxide ligase (ADP-forming), EC 6.3.4.6
   ATP + H2CO3 + Urea => Phosphate + H+ + ADP + Allophanate  (cytosol)
   Genes: AP019716_1_1164 or AP019716_1_840 or AP019716_1_842
2. Urea carboxylase, EC 6.3.4.6
   H2O + CO2 + ATP + Urea => Phosphate + 2 H+ + ADP + Allophanate  (cytosol)
   Genes: AP019716_1_1164 or AP019716_1_840 or AP019716_1_842
Subsystem: urea degradation I

1. Succinyl-CoA:acetyl-CoA C-acyltransferase, EC 2.3.1.16, 2.3.1.9
   CoA + 3-Oxoadipyl-CoA => Acetyl-CoA + Succinyl-CoA  (cytosol)
   Genes: AP019716_1_414
Subsystem: 3-oxoadipate degradation

1. Succinyl-CoA:acetyl-CoA C-acyltransferase, EC 2.3.1.16, 2.3.1.9
   CoA + 3-Oxoadipyl-CoA => Acetyl-CoA + Succinyl-CoA  (cytosol)
   Genes: AP019716_1_414
Subsystem: 4-methylcatechol degradation (ortho cleavage)

1. sn-Glycerol-3-phosphate:NAD+ 2-oxidoreductase, EC 1.1.1.94
   H+ + NADH + Glycerone-phosphate => NAD + Glycerol-3-phosphate  (cytosol)
   Genes: AP019716_1_2481
2. sn-Glycerol-3-phosphate:NADP+ 2-oxidoreductase, EC 1.1.1.94
   H+ + NADPH + Glycerone-phosphate => NADP + Glycerol-3-phosphate  (cytosol)
   Genes: AP019716_1_2481
Subsystem: CDP-diacylglycerol biosynthesis I

1. sn-Glycerol-3-phosphate:NAD+ 2-oxidoreductase, EC 1.1.1.94
   H+ + NADH + Glycerone-phosphate => NAD + Glycerol-3-phosphate  (cytosol)
   Genes: AP019716_1_2481
2. sn-Glycerol-3-phosphate:NADP+ 2-oxidoreductase, EC 1.1.1.94
   H+ + NADPH + Glycerone-phosphate => NADP + Glycerol-3-phosphate  (cytosol)
   Genes: AP019716_1_2481
Subsystem: CDP-diacylglycerol biosynthesis III

1. sn-Glycerol-3-phosphate:NAD+ 2-oxidoreductase, EC 1.1.1.94
   H+ + NADH + Glycerone-phosphate => NAD + Glycerol-3-phosphate  (cytosol)
   Genes: AP019716_1_2481
2. sn-Glycerol-3-phosphate:NADP+ 2-oxidoreductase, EC 1.1.1.94
   H+ + NADPH + Glycerone-phosphate => NADP + Glycerol-3-phosphate  (cytosol)
   Genes: AP019716_1_2481
Subsystem: CDP-diacylglycerol biosynthesis II

1. ATP:glycerol 3-phosphotransferase, EC 2.7.1.30
   ATP + Glycerol => H+ + ADP + Glycerol-3-phosphate  (cytosol)
   Genes: AP019716_1_1295
2. glycerol transport in/out via diffusion reversible
   Glycerol [cytosol] <=> Glycerol [extracellular space]
Subsystem: glycerol degradation I

1. GDP-D-mannose:NAD+ 6-oxidoreductase, EC 1.1.1.132
   H2O + 2 NAD + GDP-mannose <=> 3 H+ + 2 NADH + GDP-D-mannuronate  (cytosol)
   Genes: AP019716_1_1264
Subsystem: alginate biosynthesis II (bacterial)

1. L-Glutamate:L-cysteine gamma-ligase (ADP-forming), EC 6.3.2.2
   ATP + L-Glutamate + L-Cysteine => Phosphate + H+ + ADP + gamma-Glutamylcysteine  (cytosol)
   Genes: AP019716_1_2281
Subsystem: ergothioneine biosynthesis I (bacteria)

1. L-Cysteine:2-oxoglutarate aminotransferase, EC 2.6.1.1, 2.6.1.57, 2.6.1.27
   2-Oxoglutarate + L-Cysteine <=> L-Glutamate + Mercaptopyruvate  (cytosol)
   Genes: AP019716_1_1581 or AP019716_1_2242 or AP019716_1_612 or AP019716_1_792 or AP019716_1_831
Subsystem: L-cysteine degradation III

1. L-cysteinylglycine dipeptidase, EC 3.4.13.18
   H2O + Cys-Gly => Glycine + L-Cysteine  (cytosol)
   Genes: AP019716_1_468
Subsystem: PWY3

1. beta-alanine:2-oxoglutarate aminotransferase, EC 2.6.1.120
   2-Oxoglutarate + beta-Alanine <=> L-Glutamate + 3-Oxopropanoate  (cytosol)
   Genes: AP019716_1_2215 or AP019716_1_3402 or AP019717_1_249
2. 3-hydroxypropionate:NADP+ oxidoreductase, EC 1.1.1.298
   H+ + NADPH + 3-Oxopropanoate => NADP + Hydracrylic acid  (cytosol)
   Genes: AP019716_1_3401
Subsystem: PWY-8120

1. (S)-2-Methyl-3-oxopropanoyl-CoA:pyruvate carboxyltransferase, EC 2.1.3.1
   Pyruvate + D-methylmalonyl-CoA <=> Oxaloacetate + Propionyl-CoA  (cytosol)
   Genes: AP019716_1_1164
2. (S)-malate hydro-lyase (fumarate-forming), EC 4.2.1.2
   L-Malate <=> H2O + Fumarate  (cytosol)
   Genes: AP019716_1_2551
Subsystem: pyruvate fermentation to propanoate I

1. 5,10-Methylenetetrahydrofolate:glycine hydroxymethyltransferase, EC 2.1.2.1
   H2O + Glycine + 5-10-Methylenetetrahydrofolate <=> L-Serine + Tetrahydrofolate  (cytosol)
   Genes: AP019716_1_1331
2. 5,10-methylenetetrahydromethanopterin:glycine hydroxymethyltransferase, EC 2.1.2.1
   L-Serine + H4MPT => H2O + Glycine + 5,10-Methylenetetrahydromethanopterin  (cytosol)
   Genes: AP019716_1_1331 Closed in the default model.
Subsystem: glycine biosynthesis I

1. UMP:diphosphate phospho-alpha-D-ribosyltransferase, EC 2.4.2.9
   PRPP + Uracil => PPi + H+ + UMP  (cytosol)
   Genes: AP019716_1_1385 or AP019716_1_411
Subsystem: pyrimidine nucleobases salvage I

1. chorismate pyruvate-lyase (amino-accepting; anthranilate-forming), EC 4.1.3.27
   NH3 + Chorismate => H2O + H+ + Pyruvate + Anthranilate  (cytosol)
   Genes: (AP019716_1_1795 or AP019716_1_2654) and (AP019716_1_1796 or AP019716_1_2655)
2. Chorismate pyruvate-lyase (amino-accepting), EC 4.1.3.27
   L-Glutamine + Chorismate => H+ + Pyruvate + L-Glutamate + Anthranilate  (cytosol)
   Genes: (AP019716_1_1795 or AP019716_1_2654) and (AP019716_1_1796 or AP019716_1_2655)
Subsystem: 4-hydroxy-2(1H)-quinolone biosynthesis

1. ATP:choline phosphotransferase, EC 2.7.1.32
   ATP + Choline => H+ + ADP + Phosphocholine  (cytosol)
   Genes: AP019716_1_3126
Subsystem: prenylated FMNH2 biosynthesis

1. glycerol:NAD+ 2-oxidoreductase, EC 1.1.1.6
   NAD + Glycerol <=> H+ + NADH + Glycerone  (cytosol)
   Genes: AP019716_1_2122 or AP019717_1_158 or AP019717_1_434 or AP019717_1_443
Subsystem: glycerol degradation V

1. glycerol:NAD+ 2-oxidoreductase, EC 1.1.1.6
   NAD + Glycerol <=> H+ + NADH + Glycerone  (cytosol)
   Genes: AP019716_1_2122 or AP019717_1_158 or AP019717_1_434 or AP019717_1_443
Subsystem: glycerol degradation II

1. Glycerol:NAD+ oxidoreductase, EC 1.1.1.1
   NAD + Glycerol <=> H+ + NADH + D-Glyceraldehyde  (cytosol)
   Genes: AP019716_1_2038 or AP019716_1_3417 or AP019716_1_3419 or AP019716_1_3423 or AP019717_1_21 or AP019717_1_248 or AP019717_1_272 or AP019717_1_443
Subsystem: cytidine-5'-diphosphate-glycerol biosynthesis

1. ATP:D-ribose-5-phosphate diphosphotransferase, EC 2.7.6.1
   ATP + ribose-5-phosphate => H+ + AMP + PRPP  (cytosol)
   Genes: AP019716_1_98
2. ATP:D-ribose-5-phosphate diphosphotransferase, EC 2.7.6.1
   ATP + alpha-D-Ribose 5-phosphate => H+ + AMP + PRPP  (cytosol)
   Genes: AP019716_1_98
Subsystem: PRPP biosynthesis

1. ATP:D-ribose 5-phosphotransferase, EC 2.7.1.15
   ATP + D-Ribose => H+ + ADP + ribose-5-phosphate  (cytosol)
   Genes: AP019717_1_357
2. Deoxyribokinase, EC 2.7.1.15
   ATP + Thyminose => H+ + ADP + deoxyribose-5-phosphate  (cytosol)
Subsystem: ribose phosphorylation

1. D-ribose-5-phosphate aldose-ketose-isomerase, EC 5.3.1.6
   ribose-5-phosphate <=> D-Ribulose5-phosphate  (cytosol)
2. D-ribose-5-phosphate aldose-ketose-isomerase, EC 5.3.1.6
   alpha-D-Ribose 5-phosphate <=> D-Ribulose5-phosphate  (cytosol)
Subsystem: RIB5PISOM-RXN-PWY

1. D-Glyceraldehyde-3-phosphate:NAD+ oxidoreductase(phosphorylating), EC 1.2.1.12
   Phosphate + NAD + Glyceraldehyde3-phosphate <=> H+ + NADH + 1,3-Bisphospho-D-glycerate  (cytosol)
   Genes: AP019716_1_538
2. D-Glyceraldehyde-3-phosphate:NADP+ oxidoreductase(phosphorylating), EC 1.2.1.13
   H+ + NADPH + 1,3-Bisphospho-D-glycerate => Phosphate + NADP + Glyceraldehyde3-phosphate  (cytosol)
   Genes: AP019716_1_538
Subsystem: GAPDHSYNEC-RXN-PWY

1. 2-dehydro-3-deoxy-D-galactonate-6-phosphate D-glyceraldehyde-3-phosphate-lyase (pyruvate-forming), EC 4.1.2.55, 4.1.2.14
   2-Dehydro-3-deoxy-D-galactonate 6-phosphate <=> Pyruvate + Glyceraldehyde3-phosphate  (cytosol)
2. D-Galactonate hydro-lyase, EC 4.2.1.140, 4.2.1.6
   D-Galactonate => H2O + 2-Dehydro-3-deoxy-D-galactonate  (cytosol)
   Genes: AP019716_1_243
Subsystem: D-galactonate degradation

1. 2-dehydro-3-deoxy-D-galactonate-6-phosphate D-glyceraldehyde-3-phosphate-lyase (pyruvate-forming), EC 4.1.2.55, 4.1.2.14
   2-Dehydro-3-deoxy-D-galactonate 6-phosphate <=> Pyruvate + Glyceraldehyde3-phosphate  (cytosol)
Subsystem: L-glucose degradation

1. ATP:D-tagatose-6-phosphate 1-phosphotransferase, EC 2.7.1.11
   ATP + D-Tagatose 6-phosphate => H+ + ADP + D-Tagatose 1,6-biphosphate  (cytosol)
   Genes: AP019716_1_2609 or AP019716_1_3288
2. D-tagatose 1,6-bisphosphate D-glyceraldehyde-3-phosphate-lyase (glycerone-phosphate-forming), EC 4.1.2.40
   D-Tagatose 1,6-biphosphate <=> Glycerone-phosphate + Glyceraldehyde3-phosphate  (cytosol)
   Genes: AP019716_1_266 or AP019716_1_366
Subsystem: galactitol degradation

1. D-tagatose 1,6-bisphosphate D-glyceraldehyde-3-phosphate-lyase (glycerone-phosphate-forming), EC 4.1.2.40
   D-Tagatose 1,6-biphosphate <=> Glycerone-phosphate + Glyceraldehyde3-phosphate  (cytosol)
   Genes: AP019716_1_266 or AP019716_1_366
Subsystem: D-tagatose degradation

1. Butanoyl-CoA:acetate CoA-transferase, EC 2.8.3.1, 2.8.3.8
   Acetate + Butyryl-CoA <=> Acetyl-CoA + Butyrate  (cytosol)
   Genes: AP019716_1_1292 or AP019716_1_2257
Subsystem: AC-BUT-COATRANS

1. 5,10-methylenetetrahydrofolate:NADP+ oxidoreductase, EC 1.5.1.5
   NADP + 5-10-Methylenetetrahydrofolate <=> NADPH + 5-10-Methenyltetrahydrofolate  (cytosol)
   Genes: AP019716_1_1412
2. 5,10-Methenyltetrahydrofolate 5-hydrolase(decyclizing), EC 3.5.4.9
   H2O + 5-10-Methenyltetrahydrofolate <=> H+ + 10-Formyltetrahydrofolate  (cytosol)
   Genes: AP019716_1_1412
Subsystem: formaldehyde oxidation VII (THF pathway)

1. Nicotinamide amidohydrolase, EC 3.5.1.19
   H2O + Nicotinamide => NH3 + Niacin  (cytosol)
   Genes: AP019716_1_344
Subsystem: aldoxime degradation

1. S-(5-deoxy-D-ribos-5-yl)-L-homocysteine homocysteine-lyase, EC 4.4.1.21
   H2O + S-Ribosylhomocysteine <=> Homocysteine + D-Ribose  (cytosol)
   Genes: AP019717_1_281
2. S-ribosylhomocysteine lyase, EC 4.4.1.21
   S-Ribosylhomocysteine <=> Homocysteine + 4-5-dihydroxy-2-3-pentanedione  (cytosol)
   Genes: AP019717_1_281
Subsystem: autoinducer AI-2 biosynthesis I

1. S-(5-deoxy-D-ribos-5-yl)-L-homocysteine homocysteine-lyase, EC 4.4.1.21
   H2O + S-Ribosylhomocysteine <=> Homocysteine + D-Ribose  (cytosol)
   Genes: AP019717_1_281
2. S-ribosylhomocysteine lyase, EC 4.4.1.21
   S-Ribosylhomocysteine <=> Homocysteine + 4-5-dihydroxy-2-3-pentanedione  (cytosol)
   Genes: AP019717_1_281
Subsystem: autoinducer AI-2 biosynthesis II (Vibrio)

1. 4-Hydroxybenzaldehyde:NADP+ oxidoreductase, EC 1.2.1.96
   H2O + NADP + p-Hydroxybenzaldehyde <=> 2 H+ + NADPH + 4-Hydroxybenzoate  (cytosol)
   Genes: AP019716_1_1347 or AP019716_1_2358
Subsystem: 4-methylphenol degradation to protocatechuate

1. ATP:D-mannose 6-phosphotransferase, EC 2.7.1.1, 2.7.1.2
   ATP + D-Mannose => H+ + ADP + D-mannose-6-phosphate  (cytosol)
   Genes: AP019716_1_2865
Subsystem: CMP-2-keto-3-deoxy-D-glycero-D-galacto-nononate biosynthesis

1. (S)-3-hydroxy-3-methylglutaryl-CoA acetoacetate-lyase (acetyl-CoA-forming), EC 4.1.3.4
   HMG-CoA => Acetyl-CoA + Acetoacetate  (cytosol)
2. 3-hydroxy-3-(4-methylpent-3-en-1-yl)glutaryl-CoA acetate-lyase (7-methyl-3-oxooct-6-enoyl-CoA-forming), EC 4.1.3.4
   3-Hydroxy-3-(4-methylpent-3-en-1-yl)glutaryl-CoA <=> Acetate + 7-Methyl-3-oxo-6-octenoyl-CoA  (cytosol)
Subsystem: mevalonate degradation

1. D-Glycerate:NAD+ 2-oxidoreductase, EC 1.1.1.81
   NAD + Glycerate <=> H+ + NADH + Hydroxypyruvate  (cytosol)
   Genes: AP019716_1_3382 or AP019716_1_741
2. D-Xylonate hydro-lyase, EC 4.2.1.82
   D-Xylonate => H2O + 2-Dehydro-3-deoxy-D-xylonate  (cytosol)
   Genes: AP019716_1_243
Subsystem: D-xylose degradation IV

1. Carbamoyl-phosphate:L-ornithine carbamoyltransferase, EC 2.1.3.3
   Carbamoylphosphate + Ornithine => Phosphate + H+ + Citrulline  (cytosol)
   Genes: AP019716_1_2137 or AP019716_1_2950
Subsystem: ARGDEGRAD-PWY2

1. Carbamoyl-phosphate:L-ornithine carbamoyltransferase, EC 2.1.3.3
   Carbamoylphosphate + Ornithine => Phosphate + H+ + Citrulline  (cytosol)
   Genes: AP019716_1_2137 or AP019716_1_2950
Subsystem: L-citrulline degradation

1. S-methyl-5'-thioadenosine:phosphate S-methyl-5-thio-alpha-D-ribosyl-transferase, EC 2.4.2.28
   Phosphate + 5-Methylthioadenosine <=> Adenine + methylthioribose-1-phosphate  (cytosol)
   Genes: AP019716_1_2492
2. 5-deoxyadenosine phosphorylase, EC 2.4.2.28
   Phosphate + 5'-Deoxyadenosine => Adenine + 5-Deoxyribose-1-phosphate  (cytosol)
   Genes: AP019716_1_2492
Subsystem: S-methyl-5'-thioadenosine degradation II

1. S-methyl-5'-thioadenosine:phosphate S-methyl-5-thio-alpha-D-ribosyl-transferase, EC 2.4.2.28
   Phosphate + 5-Methylthioadenosine <=> Adenine + methylthioribose-1-phosphate  (cytosol)
   Genes: AP019716_1_2492
2. 5-deoxyadenosine phosphorylase, EC 2.4.2.28
   Phosphate + 5'-Deoxyadenosine => Adenine + 5-Deoxyribose-1-phosphate  (cytosol)
   Genes: AP019716_1_2492
Subsystem: 5'-deoxyadenosine degradation I

1. L-Threonine:NAD+ oxidoreductase, EC 1.1.1.103
   NAD + L-Threonine => H+ + NADH + L-2-Amino-acetoacetate  (cytosol)
   Genes: AP019716_1_3417 or AP019716_1_3419 or AP019717_1_248 or AP019717_1_443
2. (R)-1-Aminopropan-2-ol:NAD+ oxidoreductase, EC 1.1.1.75
   NAD + 1-Aminopropan-2-ol <=> H+ + NADH + Aminoacetone  (cytosol)
   Genes: AP019716_1_2122 or AP019717_1_158 or AP019717_1_434
Subsystem: aminopropanol phosphate biosynthesis II

1. L-Threonine:NAD+ oxidoreductase, EC 1.1.1.103
   NAD + L-Threonine => H+ + NADH + L-2-Amino-acetoacetate  (cytosol)
   Genes: AP019716_1_3417 or AP019716_1_3419 or AP019717_1_248 or AP019717_1_443
Subsystem: L-threonine degradation II

1. UDP-L-arabinose 4-epimerase, EC 5.1.3.5
   UDP-L-arabinose <=> UDP-xylose  (cytosol)
   Genes: AP019716_1_2877
Subsystem: UDP-beta-L-arabinose biosynthesis I (from UDP-alpha-D-xylose)

1. ATP:2-dehydro-3-deoxy-D-gluconate 6-phosphotransferase, EC 2.7.1.178, 2.7.1.45
   ATP + 2-keto-3-deoxygluconate => H+ + ADP + 2-Keto-3-deoxy-6-phosphogluconate  (cytosol)
   Genes: AP019716_1_1528
2. ATP:2-dehydro-3-deoxy-D-gluconate 6-phosphotransferase, EC 2.7.1.178, 2.7.1.45
   ATP + 2-keto-3-deoxygluconate => H+ + ADP + 2-Dehydro-3-deoxy-D-galactonate 6-phosphate  (cytosol)
   Genes: AP019716_1_1528
Subsystem: alginate degradation

1. 2-Dehydro-3-deoxy-D-gluconate:NAD+ 5-oxidoreductase, EC 1.1.1.127
   NAD + 2-keto-3-deoxygluconate <=> H+ + NADH + 2,5-Diketo-3-deoxy-D-gluconate  (cytosol)
   Genes: AP019716_1_1531 or AP019717_1_591
2. 2-deoxy-D-gluconate 3-dehydrogenase, EC 1.1.1.125
   NAD + 2-Deoxy-D-gluconate <=> H+ + NADH + 3-Dehydro-2-deoxy-D-gluconate  (cytosol)
   Genes: AP019716_1_1531 or AP019717_1_591
Subsystem: 2-deoxy-D-glucose 6-phosphate degradation

1. L-Glutamate:methylamine ligase (ADP-forming), EC 6.3.4.12
   ATP + L-Glutamate + Methanamine => Phosphate + H+ + ADP + N5-Methyl-L-glutamine  (cytosol)
   Genes: AP019716_1_2733
Subsystem: methylamine degradation II

1. D-glucose 1-epimerase, EC 5.1.3.3
   D-Glucose <=> beta-D-Glucose  (cytosol)
   Genes: AP019716_1_2845
2. aldose-1-epimerase, EC 5.1.3.3
   beta D-Galactose <=> Galactose  (cytosol)
   Genes: AP019716_1_2845
Subsystem: trehalose degradation VI (periplasmic)

1. ATP:D-xylulose 5-phosphotransferase, EC 2.7.1.17
   ATP + D-Lyxulose => H+ + ADP + D-Xylulose5-phosphate  (cytosol)
   Genes: AP019717_1_254
Subsystem: D-arabitol degradation

1. ATP:D-xylulose 5-phosphotransferase, EC 2.7.1.17
   ATP + D-Lyxulose => H+ + ADP + D-Xylulose5-phosphate  (cytosol)
   Genes: AP019717_1_254
Subsystem: D-xylose degradation I

1. 5,10-Methenyltetrahydrofolate 5-hydrolase(decyclizing), EC 3.5.4.9
   H2O + 5-10-Methenyltetrahydrofolate <=> H+ + 10-Formyltetrahydrofolate  (cytosol)
   Genes: AP019716_1_1412
2. 10-Formyltetrahydrofolate:5'-phosphoribosylglycinamide formyltransferase, EC 2.1.2.2
   10-Formyltetrahydrofolate + GAR <=> H+ + Tetrahydrofolate + N-Formyl-GAR  (cytosol)
   Genes: AP019716_1_2545
Subsystem: tetrahydrofolate salvage from 5,10-methenyltetrahydrofolate

1. Dimethylallyl-diphosphate:isopentenyl-diphosphate, EC 2.5.1.1
   Isopentenyldiphosphate + DMAPP <=> PPi + H+ + Geranyldiphosphate  (cytosol)
   Genes: AP019716_1_1415
Subsystem: geranyl diphosphate biosynthesis

1. Dimethylallyl-diphosphate:isopentenyl-diphosphate, EC 2.5.1.1
   Isopentenyldiphosphate + DMAPP <=> PPi + H+ + Geranyldiphosphate  (cytosol)
   Genes: AP019716_1_1415
2. Geranyl-diphosphate:isopentenyl-diphosphate geranyltrans-transferase, EC 2.5.1.10
   Isopentenyldiphosphate + Geranyldiphosphate => PPi + H+ + Farnesyldiphosphate  (cytosol)
   Genes: AP019716_1_1415
Subsystem: trans, trans-farnesyl diphosphate biosynthesis

1. 3-Sulfo-L-alanine carboxy-lyase (taurine-forming), EC 4.1.1.29
   H+ + L-Cysteate => CO2 + Taurine  (cytosol)
   Genes: AP019716_1_2471
Subsystem: taurine biosynthesis I

1. Taurine:2-oxoglutarate aminotransferase, EC 2.6.1.55
   2-Oxoglutarate + Taurine => L-Glutamate + Sulfoacetaldehyde  (cytosol)
   Genes: AP019716_1_2215 or AP019716_1_3067 or AP019716_1_3402 or AP019716_1_3407 or AP019717_1_249
Subsystem: taurine degradation III

1. chorismate:L-glutamine aminotransferase, EC 2.6.1.85
   L-Glutamine + Chorismate <=> L-Glutamate + ADC  (cytosol)
   Genes: AP019716_1_1795 or AP019716_1_2654
2. 4-amino-4-deoxychorismate pyruvate-lyase, EC 4.1.3.38
   ADC => H+ + Pyruvate + ABEE  (cytosol)
   Genes: AP019716_1_2653 or AP019716_1_2654
Subsystem: 4-aminobenzoate biosynthesis

1. chorismate:L-glutamine aminotransferase, EC 2.6.1.85
   L-Glutamine + Chorismate <=> L-Glutamate + ADC  (cytosol)
   Genes: AP019716_1_1795 or AP019716_1_2654
Subsystem: chloramphenicol biosynthesis

1. L-arogenate:2-oxoglutarate aminotransferase, EC 2.6.1.1, 2.6.1.57, 2.6.1.27
   Oxaloacetate + Pretyrosine <=> L-Aspartate + Prephenate  (cytosol)
   Genes: AP019716_1_1581 or AP019716_1_2242 or AP019716_1_612 or AP019716_1_792 or AP019716_1_831
2. L-arogenate:2-oxoglutarate aminotransferase, EC 2.6.1.79
   2-Oxoglutarate + Pretyrosine <=> L-Glutamate + Prephenate  (cytosol)
   Genes: AP019716_1_612 or AP019716_1_792
Subsystem: L-tyrosine biosynthesis II

1. L-arogenate:2-oxoglutarate aminotransferase, EC 2.6.1.1, 2.6.1.57, 2.6.1.27
   Oxaloacetate + Pretyrosine <=> L-Aspartate + Prephenate  (cytosol)
   Genes: AP019716_1_1581 or AP019716_1_2242 or AP019716_1_612 or AP019716_1_792 or AP019716_1_831
2. L-arogenate:2-oxoglutarate aminotransferase, EC 2.6.1.79
   2-Oxoglutarate + Pretyrosine <=> L-Glutamate + Prephenate  (cytosol)
   Genes: AP019716_1_612 or AP019716_1_792
Subsystem: L-phenylalanine biosynthesis II

1. L-arogenate:2-oxoglutarate aminotransferase, EC 2.6.1.1, 2.6.1.57, 2.6.1.27
   Oxaloacetate + Pretyrosine <=> L-Aspartate + Prephenate  (cytosol)
   Genes: AP019716_1_1581 or AP019716_1_2242 or AP019716_1_612 or AP019716_1_792 or AP019716_1_831
2. L-arogenate:2-oxoglutarate aminotransferase, EC 2.6.1.79
   2-Oxoglutarate + Pretyrosine <=> L-Glutamate + Prephenate  (cytosol)
   Genes: AP019716_1_612 or AP019716_1_792
Subsystem: L-tyrosine biosynthesis III

1. ATP:D-Gluconate 6-phosphotransferase, EC 2.7.1.12
   ATP + GLCN => H+ + ADP + 6-Phospho-D-gluconate  (cytosol)
   Genes: AP019717_1_254
Subsystem: D-gluconate degradation

1. ATP:D-Gluconate 6-phosphotransferase, EC 2.7.1.12
   ATP + GLCN => H+ + ADP + 6-Phospho-D-gluconate  (cytosol)
   Genes: AP019717_1_254
Subsystem: sorbitol biosynthesis II

1. Phosphoenolpyruvate:D-erythrose-4-phosphate C-(1-carboxyvinyl)transferase (phosphate hydrolysing, 2-carboxy-2-oxoethyl-forming), EC 2.5.1.54
   H2O + Phosphoenolpyruvate + D-Erythrose4-phosphate => Phosphate + DAHP  (cytosol)
   Genes: AP019716_1_2996 or AP019716_1_3012
2. 2-Dehydro-3-deoxy-D-arabino-heptonate 7-phosphate phosphate-lyase (cyclyzing), EC 4.2.3.4
   DAHP => Phosphate + 5-Dehydroquinate  (cytosol)
   Genes: AP019716_1_3011
Subsystem: 3-dehydroquinate biosynthesis I

1. L-quinate:NAD+ 3-oxidoreductase, EC 1.1.1.282
   NAD + Quinate <=> H+ + NADH + 5-Dehydroquinate  (cytosol)
   Genes: AP019716_1_3001
Subsystem: shikimate degradation II

1. 4-Guanidinobutanal:NAD+ 1-oxidoreductase, EC 1.2.1.54
   H2O + NAD + 4-Guanidinobutanal <=> 2 H+ + NADH + 4-Guanidinobutanoate  (cytosol)
   Genes: AP019716_1_2358
2. 4-Guanidinobutanoate amidinohydrolase, EC 3.5.3.7
   H2O + 4-Guanidinobutanoate => Urea + GABA  (cytosol)
Subsystem: L-arginine degradation VIII (arginine oxidase pathway)

1. 4-Guanidinobutanoate amidinohydrolase, EC 3.5.3.7
   H2O + 4-Guanidinobutanoate => Urea + GABA  (cytosol)
Subsystem: L-arginine degradation XI

1. 6-Phospho-D-glucono-1,5-lactone lactonohydrolase, EC 3.1.1.31
   H2O + 6-phospho-D-glucono-1-5-lactone => H+ + 6-Phospho-D-gluconate  (cytosol)
   Genes: AP019716_1_938
Subsystem: pentose phosphate pathway (oxidative branch) I

1. trans,trans-Farnesyl-diphosphate:isopentenyl-diphosphate farnesyltranstransferase, EC 2.5.1.29
   Isopentenyldiphosphate + Farnesyldiphosphate => PPi + H+ + Geranylgeranyl diphosphate  (cytosol)
   Genes: AP019716_1_1415
Subsystem: geranylgeranyl diphosphate biosynthesis

1. ATP:D-fructose-1-phosphate 6-phosphotransferase, EC 2.7.1.56
   ATP + D-fructose-1-phosphate => H+ + ADP + D-fructose-1,6-bisphosphate  (cytosol)
   Genes: AP019716_1_1540
2. ATP:D-tagatose-6-phosphate 1-phosphotransferase, EC 2.7.1.11
   ATP + D-Tagatose 6-phosphate => H+ + ADP + D-Tagatose 1,6-biphosphate  (cytosol)
   Genes: AP019716_1_2609 or AP019716_1_3288
Subsystem: fructose degradation

1. ATP:L-fuculose 1-phosphotransferase, EC 2.7.1.51
   ATP + L-Fuculose => H+ + ADP + L-Fuculose1-phosphate  (cytosol)
   Genes: AP019716_1_2894 or AP019717_1_254
2. L-Fuculose-1-phosphate lactaldehyde-lyase, EC 4.1.2.17
   L-Fuculose1-phosphate <=> Glycerone-phosphate + L-Lactaldehyde  (cytosol)
   Genes: AP019716_1_1291 or AP019716_1_2258
Subsystem: fucose degradation

1. 5-Aminopentanoate:2-oxoglutarate aminotransferase, EC 2.6.1.48
   2-Oxoglutarate + 5-Aminopentanoate <=> L-Glutamate + 5-Oxopentanoate  (cytosol)
   Genes: AP019716_1_2215
2. glutarate-semialdehyde:NAD+ oxidoreductase, EC 1.2.1.20
   H2O + NAD + 5-Oxopentanoate <=> 2 H+ + NADH + Glutarate  (cytosol)
   Genes: AP019716_1_2358
Subsystem: L-lysine degradation IV

1. dTTP:alpha-D-glucose-1-phosphate thymidylyltransferase, EC 2.7.7.24
   Glucose-1-phosphate + TTP <=> PPi + dTDPglucose  (cytosol)
   Genes: AP019716_1_3206
2. dTDPglucose 4,6-hydro-lyase, EC 4.2.1.46
   dTDPglucose => H2O + dTDP-4-oxo-6-deoxy-D-glucose  (cytosol)
   Genes: AP019716_1_3204
Subsystem: dTDP-D-forosamine biosynthesis

1. dTTP:alpha-D-glucose-1-phosphate thymidylyltransferase, EC 2.7.7.24
   Glucose-1-phosphate + TTP <=> PPi + dTDPglucose  (cytosol)
   Genes: AP019716_1_3206
2. dTDPglucose 4,6-hydro-lyase, EC 4.2.1.46
   dTDPglucose => H2O + dTDP-4-oxo-6-deoxy-D-glucose  (cytosol)
   Genes: AP019716_1_3204
Subsystem: dTDP-3-acetamido-alpha-D-fucose biosynthesis

1. dTTP:alpha-D-glucose-1-phosphate thymidylyltransferase, EC 2.7.7.24
   Glucose-1-phosphate + TTP <=> PPi + dTDPglucose  (cytosol)
   Genes: AP019716_1_3206
2. dTDPglucose 4,6-hydro-lyase, EC 4.2.1.46
   dTDPglucose => H2O + dTDP-4-oxo-6-deoxy-D-glucose  (cytosol)
   Genes: AP019716_1_3204
Subsystem: dTDP-D-olivose, dTDP-D-oliose and dTDP-D-mycarose biosynthesis

1. dTTP:alpha-D-glucose-1-phosphate thymidylyltransferase, EC 2.7.7.24
   Glucose-1-phosphate + TTP <=> PPi + dTDPglucose  (cytosol)
   Genes: AP019716_1_3206
2. dTDPglucose 4,6-hydro-lyase, EC 4.2.1.46
   dTDPglucose => H2O + dTDP-4-oxo-6-deoxy-D-glucose  (cytosol)
   Genes: AP019716_1_3204
Subsystem: dTDP-L-olivose biosynthesis

1. dTTP:alpha-D-glucose-1-phosphate thymidylyltransferase, EC 2.7.7.24
   Glucose-1-phosphate + TTP <=> PPi + dTDPglucose  (cytosol)
   Genes: AP019716_1_3206
2. dTDPglucose 4,6-hydro-lyase, EC 4.2.1.46
   dTDPglucose => H2O + dTDP-4-oxo-6-deoxy-D-glucose  (cytosol)
   Genes: AP019716_1_3204
Subsystem: dTDP-L-mycarose biosynthesis

1. dTTP:alpha-D-glucose-1-phosphate thymidylyltransferase, EC 2.7.7.24
   Glucose-1-phosphate + TTP <=> PPi + dTDPglucose  (cytosol)
   Genes: AP019716_1_3206
2. dTDPglucose 4,6-hydro-lyase, EC 4.2.1.46
   dTDPglucose => H2O + dTDP-4-oxo-6-deoxy-D-glucose  (cytosol)
   Genes: AP019716_1_3204
Subsystem: dTDP-L-megosamine biosynthesis

1. dTTP:alpha-D-glucose-1-phosphate thymidylyltransferase, EC 2.7.7.24
   Glucose-1-phosphate + TTP <=> PPi + dTDPglucose  (cytosol)
   Genes: AP019716_1_3206
2. dTDPglucose 4,6-hydro-lyase, EC 4.2.1.46
   dTDPglucose => H2O + dTDP-4-oxo-6-deoxy-D-glucose  (cytosol)
   Genes: AP019716_1_3204
Subsystem: dTDP-4-O-demethyl-beta-L-noviose biosynthesis

1. dTTP:alpha-D-glucose-1-phosphate thymidylyltransferase, EC 2.7.7.24
   Glucose-1-phosphate + TTP <=> PPi + dTDPglucose  (cytosol)
   Genes: AP019716_1_3206
2. dTDPglucose 4,6-hydro-lyase, EC 4.2.1.46
   dTDPglucose => H2O + dTDP-4-oxo-6-deoxy-D-glucose  (cytosol)
   Genes: AP019716_1_3204
Subsystem: dTDP-D-beta-fucofuranose biosynthesis

1. dTTP:alpha-D-glucose-1-phosphate thymidylyltransferase, EC 2.7.7.24
   Glucose-1-phosphate + TTP <=> PPi + dTDPglucose  (cytosol)
   Genes: AP019716_1_3206
2. dTDPglucose 4,6-hydro-lyase, EC 4.2.1.46
   dTDPglucose => H2O + dTDP-4-oxo-6-deoxy-D-glucose  (cytosol)
   Genes: AP019716_1_3204
Subsystem: dTDP-N-acetylviosamine biosynthesis

1. dTTP:alpha-D-glucose-1-phosphate thymidylyltransferase, EC 2.7.7.24
   Glucose-1-phosphate + TTP <=> PPi + dTDPglucose  (cytosol)
   Genes: AP019716_1_3206
2. dTDPglucose 4,6-hydro-lyase, EC 4.2.1.46
   dTDPglucose => H2O + dTDP-4-oxo-6-deoxy-D-glucose  (cytosol)
   Genes: AP019716_1_3204
Subsystem: dTDP-6-deoxy-alpha-D-allose biosynthesis

1. dTTP:alpha-D-glucose-1-phosphate thymidylyltransferase, EC 2.7.7.24
   Glucose-1-phosphate + TTP <=> PPi + dTDPglucose  (cytosol)
   Genes: AP019716_1_3206
2. dTDPglucose 4,6-hydro-lyase, EC 4.2.1.46
   dTDPglucose => H2O + dTDP-4-oxo-6-deoxy-D-glucose  (cytosol)
   Genes: AP019716_1_3204
Subsystem: dTDP-beta-L-4-epi-vancosamine biosynthesis

1. dTTP:alpha-D-glucose-1-phosphate thymidylyltransferase, EC 2.7.7.24
   Glucose-1-phosphate + TTP <=> PPi + dTDPglucose  (cytosol)
   Genes: AP019716_1_3206
2. dTDPglucose 4,6-hydro-lyase, EC 4.2.1.46
   dTDPglucose => H2O + dTDP-4-oxo-6-deoxy-D-glucose  (cytosol)
   Genes: AP019716_1_3204
Subsystem: dTDP-beta-L-digitoxose biosynthesis

1. dTTP:alpha-D-glucose-1-phosphate thymidylyltransferase, EC 2.7.7.24
   Glucose-1-phosphate + TTP <=> PPi + dTDPglucose  (cytosol)
   Genes: AP019716_1_3206
2. dTDPglucose 4,6-hydro-lyase, EC 4.2.1.46
   dTDPglucose => H2O + dTDP-4-oxo-6-deoxy-D-glucose  (cytosol)
   Genes: AP019716_1_3204
Subsystem: dTDP-D-ravidosamine and dTDP-4-acetyl-D-ravidosamine biosynthesis

1. dTTP:alpha-D-glucose-1-phosphate thymidylyltransferase, EC 2.7.7.24
   Glucose-1-phosphate + TTP <=> PPi + dTDPglucose  (cytosol)
   Genes: AP019716_1_3206
2. dTDPglucose 4,6-hydro-lyase, EC 4.2.1.46
   dTDPglucose => H2O + dTDP-4-oxo-6-deoxy-D-glucose  (cytosol)
   Genes: AP019716_1_3204
Subsystem: dTDP-L-daunosamine biosynthesis

1. dTTP:alpha-D-glucose-1-phosphate thymidylyltransferase, EC 2.7.7.24
   Glucose-1-phosphate + TTP <=> PPi + dTDPglucose  (cytosol)
   Genes: AP019716_1_3206
2. dTDPglucose 4,6-hydro-lyase, EC 4.2.1.46
   dTDPglucose => H2O + dTDP-4-oxo-6-deoxy-D-glucose  (cytosol)
   Genes: AP019716_1_3204
Subsystem: dTDP-sibirosamine biosynthesis

1. Propane-1,3-diol:NAD+ 1-oxidoreductase, EC 1.1.1.1
   H+ + NADH + Propanal <=> NAD + Optal  (cytosol)
   Genes: AP019716_1_3417 or AP019716_1_3419 or AP019716_1_3423 or AP019717_1_248 or AP019717_1_443
2. propane-1,3-diol:NAD+ 1-oxidoreductase, EC 1.1.1.202
   NAD + 1,3-Propanediol <=> H+ + NADH + 3-Hydroxypropanal  (cytosol)
   Genes: AP019716_1_2214 or AP019716_1_3417 or AP019716_1_3419 or AP019716_1_3423 or AP019717_1_248 or AP019717_1_443
Subsystem: glycerol degradation III

1. D-Xylonate hydro-lyase, EC 4.2.1.82
   D-Xylonate => H2O + 2-Dehydro-3-deoxy-D-xylonate  (cytosol)
   Genes: AP019716_1_243
Subsystem: D-xylose degradation VI

1. L-Arabinonate hydro-lyase, EC 4.2.1.25
   L-Arabinonate => H2O + 2-Dehydro-3-deoxy-L-pentonate  (cytosol)
   Genes: AP019716_1_243
Subsystem: L-arabinose degradation V

1. Phenylacetaldehyde:NAD+ oxidoreductase, EC 1.2.1.39
   H2O + NAD + alpha-Tolualdehyde <=> H+ + NADH + PACT  (cytosol)
   Genes: AP019716_1_2358
Subsystem: phenylethylamine degradation II

1. Phenylacetaldehyde:NAD+ oxidoreductase, EC 1.2.1.39
   H2O + NAD + alpha-Tolualdehyde <=> H+ + NADH + PACT  (cytosol)
   Genes: AP019716_1_2358
Subsystem: styrene degradation

1. Phenylacetaldehyde:NAD+ oxidoreductase, EC 1.2.1.39
   H2O + NAD + alpha-Tolualdehyde <=> H+ + NADH + PACT  (cytosol)
   Genes: AP019716_1_2358
Subsystem: phenylethanol degradation

1. p-cumic alcohol:NAD+ oxidoreductase, EC 1.2.1.8
   H2O + NAD + Betaine aldehyde => 2 H+ + NADH + BET  (cytosol)
   Genes: AP019716_1_2358
2. p-Cumic alcohol:NADP+ oxidoreductase, EC 1.2.1.8
   H2O + NADP + Betaine aldehyde <=> 2 H+ + NADPH + BET  (cytosol)
   Genes: AP019716_1_2358
Subsystem: glycine betaine biosynthesis I (Gram-negative bacteria)

1. p-cumic alcohol:NAD+ oxidoreductase, EC 1.2.1.8
   H2O + NAD + Betaine aldehyde => 2 H+ + NADH + BET  (cytosol)
   Genes: AP019716_1_2358
2. p-Cumic alcohol:NADP+ oxidoreductase, EC 1.2.1.8
   H2O + NADP + Betaine aldehyde <=> 2 H+ + NADPH + BET  (cytosol)
   Genes: AP019716_1_2358
Subsystem: choline degradation I

1. ATP:2-dehydro-D-gluconate 6-phosphate, EC 2.7.1.13
   ATP + 2-Dehydro-D-gluconate => ADP + 6-Phospho-2-dehydro-D-gluconate  (cytosol)
   Genes: AP019716_1_1528
2. ATP:2-dehydro-D-gluconate 6-phosphate, EC 2.7.1.13
   ATP + 2-Keto-D-gluconic acid <=> ADP + 6-Phospho-2-dehydro-D-gluconate  (cytosol)
   Genes: AP019716_1_1528
Subsystem: glucose degradation (oxidative)